# Cardiolipin Biosynthesis CL(13:0/17:0/a-17:0/a-17:0) (SMP0195347)

Organism: Homo sapiens
Category: Metabolite Pathway / Metabolic

## Description
Cardiolipin (CL) is an important component of the inner mitochondrial membrane where it constitutes about 20% of the total lipid composition. It is essential for the optimal function of numerous enzymes that are involved in mitochondrial energy metabolism (Wikipedia). Cardiolipin biosynthesis occurs mainly in the mitochondria, but there also exists an alternative synthesis route for CDP-diacylglycerol that takes place in the endoplasmic reticulum. This second route may supplement this pathway. All membrane-localized enzymes are coloured dark green in the image. First, dihydroxyacetone phosphate (or glycerone phosphate) from glycolysis is used by the cytosolic enzyme glycerol-3-phosphate dehydrogenase [NAD(+)] to synthesize sn-glycerol 3-phosphate. Second, the mitochondrial outer membrane enzyme glycerol-3-phosphate acyltransferase esterifies an acyl-group to the sn-1 position of sn-glycerol 3-phosphate to form 1-acyl-sn-glycerol 3-phosphate (lysophosphatidic acid or LPA). Third, the enzyme 1-acyl-sn-glycerol-3-phosphate acyltransferase converts LPA into phosphatidic acid (PA or 1,2-diacyl-sn-glycerol 3-phosphate) by esterifying an acyl-group to the sn-2 position of the glycerol backbone. PA is then transferred to the inner mitochondrial membrane to continue cardiolipin synthesis. Fourth, magnesium-dependent phosphatidate cytidylyltransferase catalyzes the conversion of PA into CDP-diacylglycerol. Fifth, CDP-diacylglycerol--glycerol-3-phosphate 3-phosphatidyltransferase synthesizes phosphatidylglycerophosphate (PGP). Sixth, phosphatidylglycerophosphatase and protein-tyrosine phosphatase dephosphorylates PGP to form phosphatidylglycerol (PG). Last, cardiolipin synthase catalyzes the synthesis of cardiolipin by transferring a phosphatidyl group from a second CDP-diacylglycerol to PG. It requires a divalent metal cation cofactor.

## Proteins
Glycerol-3-phosphate dehydrogenase [NAD(+)], cytoplasmic (GPD1, P21695); 1-Acyl-sn-glycerol-3-phosphate acyltransferase epsilon (AGPAT5, Q9NUQ2); Phosphatidate cytidylyltransferase 2 (CDS2, O95674); CDP-diacylglycerol--glycerol-3-phosphate 3-phosphatidyltransferase, mitochondrial (PGS1, Q32NB8); Phosphatidylglycerophosphatase and protein-tyrosine phosphatase 1 (PTPMT1, Q8WUK0); Cardiolipin synthase (CRLS1, Q9UJA2); Glycerol-3-phosphate acyltransferase

## Genes in the diagram
GPAM

## Metabolites
CDP-DG(a-17:0/a-17:0); Coenzyme A; Cytidine monophosphate; Cytidine triphosphate; Dihydroxyacetone phosphate; Glycerol 3-phosphate; Heptadecanoyl-CoA; Hydrogen Ion; NAD; NADH; PG(16:0/16:0); Phosphate; Pyrophosphate; Tridecanoyl-CoA; Water

## Reactions among these elements
1. Dihydroxyacetone phosphate + NADH => Glycerol 3-phosphate + NAD; catalysed by Glycerol-3-phosphate dehydrogenase [NAD(+)], cytoplasmic (GPD1)

## References
PMID 16678169, PMID 21173190, PMID 22409430, PMID 18238778, PMID 16460752, PMID 24549054, PMID 7772607, PMID 14702039, PMID 17974005